A KEGG organism pathway
Organism: Mycobacterium tuberculosis KZN 1435 (Prokaryotes > Bacteria > Actinomycetota > Mycobacterium)
Projected from a reference pathway through KEGG orthologs, so not all of it need apply to this organism.

## Reaction sequence 1
1) D-Fructose 6-phosphate => D-Glucosamine 6-phosphate. L-Glutamine + D-Fructose 6-phosphate <=> L-Glutamate + D-Glucosamine 6-phosphate (R00768, EC 2.6.1.16). Catalysed by glutamine---fructose-6-phosphate transaminase (isomerizing): TBMG_03484.
2) D-Glucosamine 6-phosphate <=> alpha-D-Glucosamine 1-phosphate. alpha-D-Glucosamine 1-phosphate <=> D-Glucosamine 6-phosphate (R02060, EC 5.4.2.10). Catalysed by phosphoglucosamine mutase: TBMG_03489.
3) alpha-D-Glucosamine 1-phosphate => N-Acetyl-alpha-D-glucosamine 1-phosphate. Acetyl-CoA + alpha-D-Glucosamine 1-phosphate <=> CoA + N-Acetyl-alpha-D-glucosamine 1-phosphate (R05332, EC 2.3.1.157). Catalysed by bifunctional UDP-N-acetylglucosamine pyrophosphorylase / glucosamine-1-phosphate N-acetyltransferase: TBMG_02969.
4) N-Acetyl-alpha-D-glucosamine 1-phosphate => UDP-N-acetyl-alpha-D-glucosamine. UTP + N-Acetyl-alpha-D-glucosamine 1-phosphate <=> Diphosphate + UDP-N-acetyl-alpha-D-glucosamine (R00416, EC 2.7.7.23). Catalysed by bifunctional UDP-N-acetylglucosamine pyrophosphorylase / glucosamine-1-phosphate N-acetyltransferase: TBMG_02969.
5) UDP-N-acetyl-alpha-D-glucosamine => UDP-N-acetyl-3-(1-carboxyvinyl)-D-glucosamine. Phosphoenolpyruvate + UDP-N-acetyl-alpha-D-glucosamine <=> UDP-N-acetyl-3-(1-carboxyvinyl)-D-glucosamine + Orthophosphate (R00660, EC 2.5.1.7). Catalysed by UDP-N-acetylglucosamine 1-carboxyvinyltransferase: TBMG_02665.
6) UDP-N-acetyl-3-(1-carboxyvinyl)-D-glucosamine => UDP-N-acetylmuramate. UDP-N-acetylmuramate + NAD+ <=> UDP-N-acetyl-3-(1-carboxyvinyl)-D-glucosamine + NADH + H+ (R03191, EC 1.3.1.98). Catalysed by UDP-N-acetylmuramate dehydrogenase: TBMG_00485. Alternatively: UDP-N-acetylmuramate + NADP+ <=> UDP-N-acetyl-3-(1-carboxyvinyl)-D-glucosamine + NADPH + H+ (R03192, EC 1.3.1.98). Catalysed by UDP-N-acetylmuramate dehydrogenase: TBMG_00485.

## Reaction sequence 2
1) alpha-D-Glucose => alpha-D-Glucose 6-phosphate. ATP + alpha-D-Glucose <=> ADP + alpha-D-Glucose 6-phosphate (R01786, EC 2.7.1.2). Catalysed by glucokinase: TBMG_00661. Alternatively: Polyphosphate + alpha-D-Glucose <=> Polyphosphate + alpha-D-Glucose 6-phosphate (R02189, EC 2.7.1.63). Catalysed by polyphosphate glucokinase: TBMG_01271.
2) alpha-D-Glucose 6-phosphate <=> D-Glucose 1-phosphate. D-Glucose 1-phosphate <=> alpha-D-Glucose 6-phosphate (R00959, EC 5.4.2.2). Catalysed by phosphoglucomutase: TBMG_00899.
3) D-Glucose 1-phosphate <=> UDP-glucose. UTP + D-Glucose 1-phosphate <=> Diphosphate + UDP-glucose (R00289, EC 2.7.7.9). Catalysed by UTP--glucose-1-phosphate uridylyltransferase: TBMG_02996.

## Reaction sequence 3
1) D-Fructose 6-phosphate <=> D-Mannose 6-phosphate. D-Mannose 6-phosphate <=> D-Fructose 6-phosphate (R00772, EC 5.3.1.8). Catalysed by mannose-6-phosphate isomerase: TBMG_03303.
2) D-Mannose 6-phosphate <=> D-Mannose 1-phosphate (R01818, EC 5.4.2.8). Catalysed by phosphomannomutase: TBMG_03305, TBMG_03356.
3) D-Mannose 1-phosphate <=> GDP-mannose. GTP + D-Mannose 1-phosphate <=> Diphosphate + GDP-mannose (R00885, EC 2.7.7.13). Catalysed by mannose-1-phosphate guanylyltransferase: TBMG_03312.

## Reaction sequence 4
1) alpha-D-Galactose => alpha-D-Galactose 1-phosphate. ATP + alpha-D-Galactose <=> ADP + alpha-D-Galactose 1-phosphate (R01092, EC 2.7.1.6). Catalysed by galactokinase: TBMG_00629.
2) alpha-D-Galactose 1-phosphate <=> UDP-alpha-D-galactose. UDP-glucose + alpha-D-Galactose 1-phosphate <=> D-Glucose 1-phosphate + UDP-alpha-D-galactose (R00955, EC 2.7.7.12). Catalysed by UDPglucose--hexose-1-phosphate uridylyltransferase: TBMG_00627, TBMG_00628.

## Reaction sequence 5
1) UDP-glucose <=> UDP-alpha-D-galactose (R00291, EC 5.1.3.2). Catalysed by UDP-glucose 4-epimerase: TBMG_00508, TBMG_03671.
2) UDP-alpha-D-galactose <=> UDP-alpha-D-galactofuranose (R00505, EC 5.4.99.9). Catalysed by UDP-galactopyranose mutase: TBMG_03856.

## Further reactions
- UDP-glucose => UDP-glucuronate. UDP-glucose + H2O + 2 NAD+ <=> UDP-glucuronate + 2 NADH + 2 H+ (R00286, EC 1.1.1.22). Catalysed by UDPglucose 6-dehydrogenase: TBMG_00326.
- N-Acetyl-D-glucosamine 6-phosphate => D-Glucosamine 6-phosphate. N-Acetyl-D-glucosamine 6-phosphate + H2O <=> D-Glucosamine 6-phosphate + Acetate (R02059, EC 3.5.1.25). Catalysed by N-acetylglucosamine-6-phosphate deacetylase: TBMG_03381.
- Chitobiose => N-Acetyl-D-glucosamine. Chitobiose + H2O <=> 2 N-Acetyl-D-glucosamine (R00022, EC 3.2.1.52). Catalysed by beta-N-acetylhexosaminidase: TBMG_00239.
- alpha-D-Glucose 6-phosphate <=> beta-D-Fructose 6-phosphate (R02740, EC 5.3.1.9). Catalysed by glucose-6-phosphate isomerase: TBMG_03043.
- alpha-D-Glucose 6-phosphate <=> D-Fructose 6-phosphate (R13199, EC 5.3.1.9). Catalysed by glucose-6-phosphate isomerase: TBMG_03043.
- D-Glucose 1-phosphate <=> ADP-glucose. ATP + D-Glucose 1-phosphate <=> Diphosphate + ADP-glucose (R00948, EC 2.7.7.27). Catalysed by glucose-1-phosphate adenylyltransferase: TBMG_02769.
- D-Glucose 1-phosphate => dTDP-glucose. dTTP + D-Glucose 1-phosphate <=> Diphosphate + dTDP-glucose (R02328, EC 2.7.7.24). Catalysed by glucose-1-phosphate thymidylyltransferase: TBMG_00338.
- UDP-L-arabinose <=> UDP-L-arabinofuranose (R09009, EC 5.4.99.9). Catalysed by UDP-galactopyranose mutase: TBMG_03856.

The pathway described above: Amino sugar and nucleotide sugar metabolism - Mycobacterium tuberculosis KZN 1435
KEGG pathway mtb00520
Class: Metabolism > Glycan biosynthesis and metabolism

## Modules complete in this genome
- UDP-Glc biosynthesis, Glc => UDP-Glc (M00549)
- UDP-Gal biosynthesis, Gal => UDP-Gal (M00554)
- UDP-GlcNAc biosynthesis, prokaryotes, Fru-6P => UDP-GlcNAc (M00909)
- UDP-MurNAc biosynthesis, Fru-6P => UDP-MurNAc (M00995)
- UDP-Galf biosynthesis, UDP-Glc => UDP-Galf (M01004)
- GDP-Man biosynthesis, Fru-6P => GDP-Man (M01000)
